output_orthofinder_from_HS (PaulineGHG/aucomana): coenzyme A biosynthesis I (prokaryotic)
Organism: an organism or community that the file does not name
4 reactions and 3 genes.

1. phosphopantothenoylcysteine decarboxylase/phosphopantothenate--cysteine ligase (P-PANTOCYSLIG-RXN)
   (R)-4'-phosphopantothenate + L-cysteine + CTP => H+ + (R)-4'-phosphopantothenoyl-L-cysteine + diphosphate + CMP  (cytosol)
   Genes: LF82_0470

2. phosphopantothenoylcysteine decarboxylase/phosphopantothenate--cysteine ligase (P-PANTOCYSDECARB-RXN)
   H+ + (R)-4'-phosphopantothenoyl-L-cysteine => 4'-phosphopantetheine + CO2  (cytosol)
   Genes: LF82_0470

3. pantetheine-phosphate adenylyltransferase (PANTEPADENYLYLTRAN-RXN)
   H+ + 4'-phosphopantetheine + ATP => 3'-dephospho-CoA + diphosphate  (cytosol)
   Genes: LF82_0331

4. dephospho-CoA kinase (DEPHOSPHOCOAKIN-RXN)
   3'-dephospho-CoA + ATP => H+ + CoA + ADP  (cytosol)
   Genes: LF82_0332

Genes: LF82_0332, LF82_0470, LF82_0331